Xenobiotics metabolism in Salmonella enterica subsp enterica serovar Javiana str CFSAN001992
Subsystem of AGORA2 Salmonella enterica subsp enterica serovar Javiana str CFSAN001992, a genome-scale metabolic model of Salmonella enterica subsp enterica serovar Javiana str CFSAN001992, version 2.01. It holds 49 reactions and 43 genes.

- Aldophosphamide + H+ + NADH <-> Alcophosphamide + NAD+ in the cytosol. alcophosphamide:NAD+ oxidoreductase, encoded by SEEJ0720_RS46235 or SEEJ0720_RS43310 or WP_000864935.1 or WP_000152559.1 or SEEJ0720_RS40180 or SEEJ0720_RS39520.
- H2O + NAD+ + o-Formylbenzoic acid <-> 2 H+ + NADH + Phthalate in the cytosol. 2-carboxybenzaldehyde dehydrogenase, encoded by WP_001289141.1 or WP_015406251.1 or SEEJ0720_RS36580.
- 2-Hydroxy-6-oxo-6-(2-carboxyphenyl)-hexa-2,4-dienoate + H2O <-> H+ + 2-Oxopent-4-enoate + Phthalate in the cytosol. 2-Hydroxy-6-oxo-6-(2-carboxyphenyl)-hexa-2,4-dienoate hydrolase, encoded by WP_001098914.1 or SEEJ0720_RS41595.
- 2-Hydroxy-6-oxo-(2-aminophenyl)-hexa-2,4-dienoate + H2O <-> anthranilate + H+ + 2-Oxopent-4-enoate in the cytosol. 2-Hydroxy-6-oxo-(2-aminophenyl)-hexa-2,4-dienoate benzoylhydrolase, encoded by SEEJ0720_RS41595 or WP_001098914.1.
- 2-Hydroxy-6-oxo-octa-2,4-dienoate + H2O <-> H+ + 2-Oxopent-4-enoate + Propionate in the cytosol. 2-Hydroxy-6-oxo-octa-2,4-dienoate acylhydrolase, encoded by WP_001098914.1 or SEEJ0720_RS41595.
- H+ + 2,3,5-Trichloro-cis,cis-muconate <-> Hydrochloric Acid + 2,5-Dichloro-carboxymethylenebut-2-en-4-olide in the cytosol. 2-chloro-2,5-dihydro-5-oxofuran-2-acetate lyase, encoded by WP_001129708.1.
- 3-Chloro-cis,cis-muconate + H+ <-> Hydrochloric Acid + 4-Carboxymethylenebut-2-en-4-olide in the cytosol. 3-Chloro-cis,cis-muconate cycloisomerisation, encoded by WP_001129708.1.
- Hydrochloric Acid + trans-2-Chlorodienelactone <-> 2,5-Dichloro-cis,cis-muconate + H+ in the cytosol. 2,5-Dichloro-cis,cis-muconate synthase, encoded by WP_001129708.1.
- Dichloromethane + H2O <-> 2 Hydrochloric Acid + formaldehyde in the cytosol. Dichloromethane chloride-lyase (chloride-hydrolysing), encoded by SEEJ0720_RS37350 or SEEJ0720_RS31625 or WP_000281718.1.
- formaldehyde + Mycothiol + NAD+ <-> H+ + NADH + S-Formylmycothiol in the cytosol. formaldehyde:NAD+ oxidoreductase (mycothiol-formylating), encoded by WP_015406251.1 or SEEJ0720_RS36580 or WP_001289141.1.
- Cyclohexylamine + H2O + O2 -> Cyclohexanone + Hydrogen peroxide + Ammonium in the cytosol. Cyclohexylamine:oxygen oxidoreductase (deaminating), encoded by SEEJ0720_RS35960 or WP_000989187.1.
- 6-Oxohexanoate + H+ <-> Cyclohexan-1,2-dione + H2O in the cytosol. cyclohexane-1,2-dione acylhydrolase (decyclizing), encoded by SEEJ0720_RS32475.
- cis-2-Chlorodienelactone <-> trans-2-Chlorodienelactone in the cytosol. cis-2-Chloro-4-carboxymethylenebut-2-en-1,4-olide cis-trans-isomerase, encoded by SEEJ0720_RS32470 or WP_000781195.1.
- cis-3-Chloro-2-propene-1-ol + NAD+ <-> cis-3-Chloroallyl aldehyde + H+ + NADH in the cytosol. cis-3-Chloro-2-propene-1-ol:NAD+ oxidoreductase, encoded by SEEJ0720_RS40180 or SEEJ0720_RS39520 or WP_000864935.1 or WP_000152559.1 or SEEJ0720_RS46235 or SEEJ0720_RS43310.
- Cephalosporin C + H2O <-> Acetate + Deacetylcephalosporin C + H+ in the cytosol. Cephalosporin-C acetylhdrolase, encoded by WP_000213959.1.
- 3,4-Dichloroaniline + Malonyl-CoA <-> N-(3,4-Dichlorophenyl)-malonamate + CoA in the cytosol. Malonyl-CoA:3,4-dichloroaniline N-malonyltransferase, encoded by SEEJ0720_RS46165 or WP_000200324.1.
- 5,6-Dihydro-5-fluorouracil + H2O <-> alpha-Fluoro-beta-ureidopropionic acid + H+ in the cytosol. 5,6-dihydro-5-fluorouracil amidohydrolase, encoded by SEEJ0720_RS30015.
- 5-Deoxy-5-fluorocytidine + H2O + H+ <-> 5-Deoxy-5-fluorouridine + Ammonium in the cytosol. 5-deoxy-5-fluorocytidine aminohydrolase, encoded by SEEJ0720_RS45905.
- 5-Fluorodeoxyuridine + ATP <-> 5-Fluorodeoxyuridine monophosphate + ADP in the cytosol. ATP:5-fluorodeoxyuridine 5-phosphotransferase, encoded by WP_001173661.1.
- Fluoroacetaldehyde + L-threonine <-> 4-Fluoro-L-threonine + Acetaldehyde in the cytosol. fluoroacetaldehyde:L-threonine aldehydetransferase, encoded by WP_001528000.1.
- 2-Fluoro-cis,cis-muconate + H+ <-> 5-Fluoromuconolactone in the cytosol. 5-fluoromuconolactone lyase (decyclizing), encoded by WP_001129708.1.
- 5-Fluorouridine + ATP <-> 5-Fluorouridine monophosphate + ADP in the cytosol. ATP:5-fluorouridine 5-phosphotransferase, encoded by SEEJ0720_RS30650 or WP_001528078.1.
- 5-Fluorouracil + H+ + 5-Phospho-alpha-D-ribose 1-diphosphate <-> 5-Fluorouridine monophosphate + Diphosphate in the cytosol. 5-fluorouridine monophosphate:diphosphate phospho-alpha-D-ribosyl-transferase, encoded by SEEJ0720_RS39835 or WP_000334205.1.
- ATP + Guanidinoethyl methyl phosphate <-> ADP + H+ + N-Phosphoguanidinoethyl methyl phosphate in the cytosol. ATP:guanidinoethyyl-methyl-phosphate phosphotransferase, encoded by WP_000529555.1 or SEEJ0720_RS30140.
- 3-Hydroxybenzaldehyde + H2O + NADP+ <-> 3-Hydroxybenzoate + 2 H+ + NADPH in the cytosol. 3-hydroxybenzaldehyde:NADP+ oxidoreductase, encoded by WP_001527909.1.
- Chloral Hydrate + H+ + NADH -> Trichloroethanol + H2O + NAD+ in the cytosol. Trichloroethanol:NAD+ Oxidoreductase (EC 1.1.1.1), encoded by WP_000864935.1 or WP_000152559.1 or SEEJ0720_RS46235 or SEEJ0720_RS43310 or SEEJ0720_RS40180 or SEEJ0720_RS39520.
- 2-Hydroxy-4-hydroxymethyl-benzaldehyde + H2O + NAD+ <-> 4-Hydroxymethylsalicylate + 2 H+ + NADH in the cytosol. 4-Hydroxymethylsalicylaldehyde: NAD+ Oxidoreductase, encoded by WP_001289141.1 or WP_015406251.1 or SEEJ0720_RS36580.
- 1-Hydroxy-2-naphthaldehyde + H2O + NAD+ <-> 1-Hydroxy-2-naphthoate + 2 H+ + NADH in the cytosol. 1-Hydroxy-2-naphthaldehyde: NAD+ Oxidoreductase, encoded by WP_001289141.1 or WP_015406251.1 or SEEJ0720_RS36580.
- 6-Oxo-2-hydroxycyclohexane-1-carboxyl-CoA + H2O <-> 3-Hydroxypimelyl-CoA + H+ in the cytosol. 2-hydroxy-6-oxocyclohexane-1-carbonyl-CoA hydrolase (decyclizing), encoded by SEEJ0720_RS32560 or WP_001528454.1.
- 6-Ketoxycyclohex-1-ene-1-carboxyl-CoA + 2 H2O <-> 3-Hydroxypimelyl-CoA + H+ in the cytosol. 6-oxocyclohex-1-ene-1-carbonyl-CoA hydrolase (decyclizing), encoded by SEEJ0720_RS41595 or WP_001098914.1.
- 4-Hydroxy-5-phenyltetrahydro-1,3-oxazin-2-one + NAD+ <-> 5-Phenyl-1,3-oxazinane-2,4-dione + H+ + NADH in the cytosol. 4-hydroxy-5-phenyltetrahydro-1,3-oxazin-2-one:NAD+ oxidoreductase, encoded by WP_000152559.1 or WP_000864935.1 or SEEJ0720_RS43310 or SEEJ0720_RS46235 or SEEJ0720_RS39520 or SEEJ0720_RS40180.
- 3-Isopropylbut-3-enoyl-CoA + H2O <-> 3-Isopropylbut-3-enoic acid + CoA + 2 H+ in the cytosol. 3-Isopropylbut-3-enoyl-CoA thioesterase, encoded by SEEJ0720_RS32560 or WP_001528454.1.
- 4-Isopropenyl-2-ketocyclohexane-1-carboxyl-CoA + H2O <-> 3-Isopropenylpimelyl-CoA + H+ in the cytosol. 4-Isopropenyl-2-oxy-cyclohexanecarboxyl-CoA Hydrolase, encoded by SEEJ0720_RS41595 or WP_001098914.1.
- 2-Oxocyclohexane-1-carbonyl-CoA + H2O <-> 2 H+ + Pimeloyl-CoA in the cytosol. 2-Ketocyclohexane-1-carboxyl-CoA Hydrolase, encoded by WP_001528454.1 or SEEJ0720_RS32560.
- H2O + NADP+ + p-Formyltoluene <-> 2 H+ + NADPH + Toluate in the cytosol. p-Methylbenzaldehyde:NADP+ oxidoreductase, encoded by WP_001527909.1.
- ATP + Deoxy-5-methylcytidylate <-> 5-Methyldeoxycytidine diphosphate + ADP in the cytosol. ATP:5-methyldeoxycytidine-5-phosphate phosphotransferase, encoded by WP_000224567.1.
- H2O + 2-Hydroxy-3-methylbenzaldehyde + NAD+ <-> 3-Methylsalicylate + 2 H+ + NADH in the cytosol. 3-Methylsalicylaldehyde: NAD+ Oxidoreductase, encoded by WP_001289141.1 or SEEJ0720_RS36580 or WP_015406251.1.
- 1-Naphthaldehyde + H2O + NAD+ <-> alpha-Naphthoic acid + 2 H+ + NADH in the cytosol. 1-Naphthaldehyde: NAD+ Oxidoreductase, encoded by WP_001289141.1 or WP_015406251.1 or SEEJ0720_RS36580.
- 2-Naphthaldehyde + H2O + NAD+ <-> beta-Naphthoic acid + 2 H+ + NADH in the cytosol. 2-Naphthaldehyde: NAD+ Oxidoreductase, encoded by SEEJ0720_RS36580 or WP_015406251.1 or WP_001289141.1.
- 6-Oxo-2-hydroxy-7-(4-chlorophenyl)-3,8,8-trichloroocta-2E,4E,7E- trienoate + H2O <-> 2-(4-Chlorophenyl)-3,3-dichloropropenoate + H+ + 2-Hydroxy-3-chloropenta-2,4-dienoate in the cytosol. 6-Oxo-2-hydroxy-7-(4-chlorophenyl)-3,8,8-trichloroocta-2E,4E,7E-trienoate hydrolase, encoded by WP_001098914.1 or SEEJ0720_RS41595.
- H2O + Penicillin <-> H+ + Penicilloic acid in the cytosol. Penicillin hydrolase, encoded by SEEJ0720_RS30015.
- H2O + Penicillin G -> Benzylpenicilloic acid + H+ in the cytosol. Penicillin G Hydrolase, encoded by SEEJ0720_RS30015.
- H2O + Paraoxon <-> 4-nitrophenolate + Diethylphosphoric acid + H+ in the cytosol. Paraoxon Hydrolase, encoded by SEEJ0720_RS45470 or WP_001527428.1.
- H2O + Parathion <-> 4-nitrophenolate + Diethylthiophosphoric acid + H+ in the cytosol. Parathion Hydrolase, encoded by WP_001527428.1 or SEEJ0720_RS45470.
- 2-Phenyl-1,3-propanediol monocarbamate + NAD+ <-> 3-Carbamoyl-2-phenylpropionaldehyde + H+ + NADH in the cytosol. 2-phenyl-1,3-propanediol monocarbamate:NAD+ oxidoreductase, encoded by SEEJ0720_RS40180 or SEEJ0720_RS39520 or WP_000864935.1 or WP_000152559.1 or SEEJ0720_RS46235 or SEEJ0720_RS43310.
- Styrene oxide <-> phenylacetaldehyde in the cytosol. Styrene-oxide isomerase, encoded by WP_000558993.1.
- NAD+ + trans-3-Chloro-2-propene-1-ol <-> H+ + NADH + trans-3-Chloroallyl aldehyde in the cytosol. trans-3-Chloro-2-propene-1-ol:NAD+ oxidoreductase, encoded by SEEJ0720_RS46235 or SEEJ0720_RS43310 or WP_000864935.1 or WP_000152559.1 or SEEJ0720_RS40180 or SEEJ0720_RS39520.
- 6-Thioinosine 5-monophosphate + H2O + NAD+ <-> 6-Thioxanthine 5-monophosphate + H+ + NADH in the cytosol. 6-thioinosine 5-monophosphate:NAD+ oxidoreductase, encoded by WP_000944174.1.
- ATP + Viomycin <-> ADP + H+ + O-Phosphoviomycin in the cytosol. ATP:viomycin O-phosphotransferase, encoded by WP_000002900.1 or SEEJ0720_RS44010.